One subsystem of AGORA2 Escherichia coli KTE179, a genome-scale metabolic model of Escherichia coli KTE179, version 2.01: 47 reactions and 78 genes.

1. 1-Pyrroline-4-hydroxy-2-carboxylate aminohydrolase (decyclizing), EC 3.5.4.22
   1-Pyrroline-4-hydroxy-2-carboxylate + H2O + H+ ⇌ 2,5-Dioxopentanoate + Ammonium  (cytosol)
   Genes: WKW_RS21815

2. 5-deoxyadenosine nuclosidase
   5-Deoxyadenosine + H2O → 5-deoxyribose + Adenine  (cytosol)

3. Trans-aconitate methyltransferase, EC 2.1.1.144
   trans-Aconitate + S-Adenosyl-L-methionine → E-3-carboxy-2-pentenedioate 6-methyl ester + S-Adenosyl-L-homocysteine  (cytosol)
   Genes: WKW_RS16480 or WP_001286588.1

4. S-Adenosyl-L-methionine:[myelin-basic-protein]-arginine N-omega methyltransferase
   S-Adenosyl-L-methionine + [Myeline basic protein] L-arginine ⇌ S-Adenosyl-L-homocysteine + H+ + [Myeline basic protein] N(omega)-methyl-L-arginine  (cytosol)
   Genes: WP_000096024.1

5. acetylornithine transaminase, EC 2.6.1.11
   N(2)-acetyl-L-ornithine + 2-Oxoglutarate ⇌ 2-acetamido-5-oxopentanoate + L-glutamate  (cytosol)
   Genes: 1169403.3.4304_7.peg

6. glutamate 5-kinase, EC 2.7.2.11
   ATP + L-glutamate → ADP + L-Glutamate 5-phosphate  (cytosol)
   Genes: 1169403.3.252.peg

7. Glutamate-5-semialdehyde dehydrogenase, reversible, EC 1.2.1.41
   L-Glutamate 5-phosphate + H+ + NADPH ⇌ L-Glutamate 5-semialdehyde + NADP+ + phosphate  (cytosol)
   Genes: WKW_RS22675

8. ornithine transacetylase, EC 2.3.1.35
   N(2)-acetyl-L-ornithine + L-glutamate ⇌ N-acetyl-L-glutamate(2-) + Ornithine  (cytosol)
   Genes: 1169403.3.4303_17.peg

9. acetylglutamate kinase, EC 2.7.2.8
   N-acetyl-L-glutamate(2-) + ATP → N-acetyl-L-gamma-glutamyl phosphate(3-) + ADP  (cytosol)
   Genes: (WKW_RS03395 or WP_001295507.1) or (WP_001295507.1 or WKW_RS03395)

10. L-Arginine:glycine amidinotransferase
   4-Aminobutanoate + L-arginine ⇌ 4-Guanidinobutanoate + Ornithine  (cytosol)
   Genes: WKW_RS03455 or WKW_RS11440 or WKW_RS00750 or WKW_RS19885

11. 4-Guanidinobutanoate amidinohydrolase
   4-Guanidinobutanoate + H2O ⇌ 4-Aminobutanoate + Urea  (cytosol)
   Genes: WKW_RS22295 or WP_001622633.1

12. Adenosylmethionine Decarboxylase, EC 4.1.1.50
   S-Adenosyl-L-methionine + H+ → S-Adenosylmethioninamine + CO2  (cytosol)
   Genes: WKW_RS23375

13. allophanate hydrolase, EC 3.5.1.54
   Allophanate + H2O + 3 H+ → 2 CO2 + 2 Ammonium  (cytosol)
   Genes: WKW_RS20430 and WKW_RS20425

14. amidase, EC 3.5.1.4
   4-Guanidinobutanamide + H2O → 4-Guanidinobutanoate + Ammonium  (cytosol)
   Genes: WKW_RS22785

15. amidase, EC 3.5.1.4
   H2O + 2-Phenylacetamide → Ammonium + phenylacetate  (cytosol)
   Genes: WKW_RS22785

16. amidase, EC 3.5.1.4
   Acetamide + H2O → Acetate + Ammonium  (cytosol)
   Genes: WKW_RS22785

17. amidase, EC 3.5.1.4
   Acrylamide + H2O → acrylate + Ammonium  (cytosol)
   Genes: WKW_RS22785

18. Arginine deiminase, EC 3.5.3.6
   L-arginine + H2O → L-citrulline + Ammonium  (cytosol)
   Genes: (WP_001346533.1 or WKW_RS01775) or (WP_001346533.1 or WKW_RS01775)

19. arginine decarboxylase, EC 4.1.1.19
   L-arginine + H+ → agmatinium(2+) + CO2  (cytosol)
   Genes: WKW_RS02475 or WKW_RS08770 or (WP_000978670.1 or WP_001295380.1 or WP_000671170.1 or WKW_RS01595)

20. agmatinase, EC 3.5.3.11
   agmatinium(2+) + H2O → Putrescine + Urea  (cytosol)
   Genes: WKW_RS08780 or WP_000105562.1

21. Spermidine:putrescine 4-aminobutyltransferase
   Putrescine + Spermidine ⇌ trimethylenediaminium + Homospermidine  (cytosol)
   Genes: WP_000197200.1 or WKW_RS03515

22. Putrescine:putrescine 4-aminobutyltransferase (ammonia-forming)
   2 Putrescine ⇌ Homospermidine + Ammonium  (cytosol)
   Genes: WKW_RS03515 or WP_000197200.1

23. Putrescine Transaminase, EC 2.6.1.29
   2-Oxoglutarate + Putrescine → 4-Aminobutanal + L-glutamate  (cytosol)
   Genes: WP_001297164.1 or WKW_RS07870

24. Arginine racemase
   L-arginine ⇌ D-arginine  (cytosol)
   Genes: WKW_RS12190 or WKW_RS03955

25. Arginine succinyltransferase, EC 2.3.1.109
   L-arginine + Succinyl-CoA → CoA + H+ + N2-Succinyl-L-arginine  (cytosol)
   Genes: WP_000989442.1 or WKW_RS15520

26. Succinylarginine dihydrolase, EC 2.6.1.69
   2 H2O + 2 H+ + N2-Succinyl-L-arginine → CO2 + 2 Ammonium + N2-Succinyl-L-ornithine  (cytosol)
   Genes: (WP_000994978.1 or WKW_RS15530) or (WKW_RS01775 or WP_001346533.1)

27. Succinylornithine transaminase, EC 2.6.1.81
   2-Oxoglutarate + N2-Succinyl-L-ornithine → L-glutamate + N2-Succinyl-L-glutamate 5-semialdehyde  (cytosol)
   Genes: WKW_RS15515

28. Succinylglutamic semialdehyde dehydrogenase, EC 1.2.1.71
   H2O + NAD+ + N2-Succinyl-L-glutamate 5-semialdehyde → 2 H+ + NADH + N2-Succinyl-L-glutamate  (cytosol)
   Genes: WKW_RS15525

29. Succinylglutamate desuccinylase, EC 3.5.1.96
   H2O + N2-Succinyl-L-glutamate → L-glutamate + Succinate  (cytosol)
   Genes: (WKW_RS15535 or WP_000368521.1) or (WKW_RS15535 or WP_000368521.1)

30. Carbamate kinase, EC 2.7.2.2
   ATP + CO2 + Ammonium ⇌ ADP + Carbamoyl phosphate + 2 H+  (cytosol)
   Genes: WKW_RS01780 or WP_000661612.1 or WKW_RS22380 or WKW_RS21290 or WP_000428627.1 or WP_000240546.1 or WP_000037984.1 or WP_000855406.1 or WKW_RS04085

31. N-acetylornithine carbamoyltransferase, EC 2.1.3.9
   N(2)-acetyl-L-ornithine + Carbamoyl phosphate → N-Acetyl-L-citrulline + phosphate  (cytosol)
   Genes: WKW_RS08790 or WP_000087294.1 or WKW_RS04110 or WP_000098592.1 or WP_001088081.1 or WKW_RS11435

32. Creatinine iminohydrolase
   creatinine + H2O + H+ ⇌ N-Methylhydantoin + Ammonium  (cytosol)
   Genes: WKW_RS17435 or WP_001176294.1

33. L-Erythro-4-Hydroxyglutamate:2-Oxoglutarate Aminotransferase, EC 2.6.1.1
   2-Oxoglutarate + erythro-4-hydroxy-L-glutamate(1-) → 4-hydroxy-2-oxoglutarate(2-) + L-glutamate  (cytosol)
   Genes: WKW_RS19160 or WP_000462681.1

34. 2-dehydro-3-deoxy-phosphogluconate aldolase, EC 4.1.2.14
   4-hydroxy-2-oxoglutarate(2-) ⇌ glyoxylate + Pyruvate  (cytosol)
   Genes: (WKW_RS15050 and WKW_RS15050) or WKW_RS15050

35. gamma-glutamyl-gamma aminobutyric acid dehydrogenase, EC 1.2.1.-
   gamma-glutamyl-gamma-butyraldehyde + H2O + NADP+ ⇌ gamma-glutamyl-gamma aminobutyric acid + 2 H+ + NADPH  (cytosol)
   Genes: WP_001289178.1 or WKW_RS06160 or WP_000799949.1

36. Gamma-glutamyl-gamma aminobutyric acid dehydrogenase, NAD, EC 1.2.1.-
   gamma-glutamyl-gamma-butyraldehyde + H2O + NAD+ ⇌ gamma-glutamyl-gamma aminobutyric acid + 2 H+ + NADH  (cytosol)
   Genes: WP_000799949.1 or WP_001289178.1 or WKW_RS06160

37. methylthioadenosine nucleosidase, EC 3.2.2.16
   5-Methylthioadenosine + H2O → 5-Methylthio-D-ribose + Adenine  (cytosol)
   Genes: WKW_RS23180 and WKW_RS23180

38. 5-methylthioribose kinase, EC 2.7.1.100
   5-Methylthio-D-ribose + ATP → 5-Methylthio-5-deoxy-D-ribose 1-phosphate + ADP + H+  (cytosol)
   Genes: WKW_RS01385 or WP_000132327.1

39. 5-Methylthioribose-1-Phosphate Isomerase, EC 5.3.1.23
   5-Methylthio-5-deoxy-D-ribose 1-phosphate ⇌ 5-Methylthio-5-deoxy-D-ribulose 1-phosphate  (cytosol)
   Genes: WKW_RS01380 or WP_001022014.1

40. L-ProlineNADP+ 5-oxidoreductase, EC 1.5.1.2
   NADP+ + L-proline ⇌ 1-Pyrroline-5-carboxylate + 2 H+ + NADPH  (cytosol)
   Genes: WKW_RS21945 or WP_001331506.1

41. L-ProlineNAD+ 5-Oxidoreductase, EC 1.5.1.2, 1.5.99.8
   NAD+ + L-proline → 1-Pyrroline-5-carboxylate + 2 H+ + NADH  (cytosol)
   Genes: WKW_RS21945 or WP_001331506.1

42. Proline Dehydrogenase, EC 1.5.-.-, 1.5.99.8
   FAD + L-proline → 1-Pyrroline-5-carboxylate + FADH2 + H+  (cytosol)
   Genes: WKW_RS18805

43. Proline dehydrogenase (trans-4-Hydroxy-L-proline), EC 1.5.99.8
   trans-4-hydroxy-L-proline + FAD ⇌ L-1-Pyrroline-3-hydroxy-5-carboxylate + FADH2 + H+  (cytosol)
   Genes: WKW_RS18805

44. Glutathionylspermidine amidase, EC 3.5.1.78
   Glutathionylspermidine + H2O → Reduced glutathione + Spermidine  (cytosol)
   Genes: WKW_RS08345

45. Glutathionylspermidine synthetase, EC 6.3.1.8
   ATP + Reduced glutathione + Spermidine → ADP + Glutathionylspermidine + H+ + phosphate  (cytosol)
   Genes: WKW_RS08345

46. Spermidine acetyltransferase, EC 2.3.1.57
   Acetyl-CoA + Spermidine → N(1)-acetylspermidinium(2+) + CoA + H+  (cytosol)
   Genes: WKW_RS16320 or WP_001138584.1

47. Spermidine acetyltransferase (N8), EC 2.3.1.57, 2.6.1.29
   Acetyl-CoA + Spermidine → CoA + H+ + N(8)-acetylspermidinium(2+)  (cytosol)
   Genes: WP_001138584.1 or WKW_RS16320

Genes: WKW_RS21815, WKW_RS22295, WP_001622633.1, WKW_RS03395, WP_001295507.1, WKW_RS08790, WP_000087294.1, WKW_RS04110, WP_000098592.1, WP_001088081.1, WKW_RS11435, WKW_RS16480, WP_001286588.1, 1169403.3.4304_7.peg, WKW_RS23375, WKW_RS08780, WP_000105562.1, WKW_RS20430, WKW_RS20425, WKW_RS22785, WKW_RS03455, WKW_RS11440, WKW_RS00750, WKW_RS19885, WP_001346533.1, WKW_RS01775, WKW_RS02475, WKW_RS08770, WP_000978670.1, WP_001295380.1, WP_000671170.1, WKW_RS01595, WKW_RS12190, WKW_RS03955, WP_000989442.1, WKW_RS15520, WKW_RS01780, WP_000661612.1, WKW_RS22380, WKW_RS21290, WP_000428627.1, WP_000240546.1, WP_000037984.1, WP_000855406.1, WKW_RS04085, WKW_RS17435, WP_001176294.1, WKW_RS15050, WKW_RS19160, WP_000462681.1, WKW_RS22675, WP_001289178.1, WKW_RS06160, WP_000799949.1, 1169403.3.252.peg, WKW_RS08345, WP_000096024.1, WKW_RS23180, WKW_RS01380, WP_001022014.1, WKW_RS01385, WP_000132327.1, 1169403.3.4303_17.peg, WKW_RS21945, WP_001331506.1, WKW_RS18805, WP_000197200.1, WKW_RS03515, WP_001297164.1, WKW_RS07870, WP_000994978.1, WKW_RS15530, WKW_RS15535, WP_000368521.1, WKW_RS15525, WKW_RS15515, WKW_RS16320, WP_001138584.1

Subsystem: Arginine and proline metabolism